TCA cycle VI (Helicobacter) in an organism or community that the file does not name
Subsystem of GCA_001314995.1 (dienerlab/2026_strain_course), a genome-scale metabolic model of an organism or community that the file does not name. It holds 28 reactions and 7 genes.

1. (S)-Malate:oxygen oxidoreductase, EC 1.1.5.4
   O2 + L-Malate → H2O2 + Oxaloacetate  (cytosol)

2. acetyl-CoA:oxaloacetate C-acetyltransferase (thioester-hydrolysing), EC 2.3.3.3, 2.3.3.16, 2.3.3.1
   H2O + Acetyl-CoA + Oxaloacetate → H+ + CoA + Citrate  (cytosol)

3. citrate hydroxymutase, EC 4.2.1.3
   Citrate ⇌ Isocitrate  (cytosol)
   Genes: CP012938_1_2080

4. Isocitrate:NADP+ oxidoreductase (decarboxylating), EC 1.1.1.42
   NADP + Isocitrate → CO2 + NADPH + 2-Oxoglutarate  (cytosol)
   Genes: CP012938_1_2079

5. 2-oxoglutarate synthase, EC 1.2.7.3
   CO2 + H+ + Succinyl-CoA + 2 Reducedferredoxin ⇌ 2-Oxoglutarate + CoA + 2 Oxidizedferredoxin  (cytosol)
   Genes: CP012938_1_2861 and CP012938_1_2862

6. Isocitrate:NADP+ oxidoreductase (decarboxylating), EC 1.1.1.42
   NADP + Isocitrate ⇌ H+ + NADPH + Oxalosuccinate  (cytosol)
   Genes: CP012938_1_2079

7. oxalosuccinate carboxy-lyase (2-oxoglutarate-forming), EC 1.1.1.42
   H+ + Oxalosuccinate → CO2 + 2-Oxoglutarate  (cytosol)
   Genes: CP012938_1_2079

8. Isocitrate:NADP+ oxidoreductase, EC 1.1.1.42
   NADP + D-threo-Isocitric acid ⇌ H+ + NADPH + Oxalosuccinate  (cytosol)
   Genes: CP012938_1_2079

9. Isocitrate:NADP+ oxidoreductase, EC 1.1.1.42
   NADP + D-erythro-Isocitric acid ⇌ H+ + NADPH + Oxalosuccinate  (cytosol)
   Genes: CP012938_1_2079

10. isocitrate hydro-lyase (cis-aconitate-forming), EC 4.2.1.3
   Isocitrate ⇌ H2O + cis-Aconitate  (cytosol)
   Genes: CP012938_1_2080

11. citrate hydro-lyase (cis-aconitate-forming), EC 4.2.1.3
   Citrate ⇌ H2O + cis-Aconitate  (cytosol)
   Genes: CP012938_1_2080

12. isocitrate hydro-lyase (cis-aconitate-forming), EC 4.2.1.3
   D-threo-Isocitric acid ⇌ H2O + cis-Aconitate  (cytosol)
   Genes: CP012938_1_2080

13. isocitrate hydro-lyase (cis-aconitate-forming), EC 4.2.1.3
   D-erythro-Isocitric acid ⇌ H2O + cis-Aconitate  (cytosol)
   Genes: CP012938_1_2080

14. citrate hydroxymutase, EC 4.2.1.3
   Citrate ⇌ D-threo-Isocitric acid  (cytosol)
   Genes: CP012938_1_2080

15. Isocitrate:NADP+ oxidoreductase (decarboxylating), EC 1.1.1.42
   NADP + D-threo-Isocitric acid → CO2 + NADPH + 2-Oxoglutarate  (cytosol)
   Genes: CP012938_1_2079

16. citrate hydroxymutase, EC 4.2.1.3
   Citrate ⇌ D-erythro-Isocitric acid  (cytosol)
   Genes: CP012938_1_2080

17. Isocitrate:NADP+ oxidoreductase (decarboxylating), EC 1.1.1.42
   NADP + D-erythro-Isocitric acid → CO2 + NADPH + 2-Oxoglutarate  (cytosol)
   Genes: CP012938_1_2079

18. (S)-malate hydro-lyase (fumarate-forming), EC 4.2.1.2
   L-Malate ⇌ H2O + Fumarate  (cytosol)
   Genes: CP012938_1_2285 or CP012938_1_2768

19. fumarate reductase, EC 1.3.5.1
   Fumarate + Menaquinol 8 → Succinate + Menaquinone 8  (cytosol)
   Genes: CP012938_1_3209

20. fumarate reductase complex (i.e. FRD, involved in anaerobic respiration, repressed in aerobic respiration), EC 1.3.5.1
   Succinate + Ubiquinone-8 → Fumarate + Ubiquinol-8  (cytosol)
   Genes: CP012938_1_3209

21. fumarate reductase, EC 1.3.5.1
   Fumarate + 2-Demethylmenaquinol 8 → Succinate + 2-Demethylmenaquinone 8  (cytosol)
   Genes: CP012938_1_3209

22. Succinic dehydrogenase, EC 1.3.5.1
   Succinate + Ubiquinone-6 → Fumarate + Ubiquinol-6  (cytosol)
   Genes: CP012938_1_3209

23. fumarate reductase, EC 1.3.5.1
   Fumarate + Menaquinol6 → Succinate + Menaquinone6  (cytosol)
   Genes: CP012938_1_3209

24. succinate dehydrogenase (menaquinol 7:0 proton), EC 1.3.5.1
   Fumarate [cytosol] + mql7 [extracellular space] ⇌ Succinate [cytosol] + Menaquinone 7 [extracellular space]
   Genes: CP012938_1_3209

25. MDH4, EC 1.1.5.4
   L-Malate + Menaquinone6 → Oxaloacetate + Menaquinol6  (cytosol)

26. succinate dehydrogenase (methylmenaquinol 7: 0proton), EC 1.3.5.1
   Fumarate [cytosol] + methymenaquinol 7 [extracellular space] → Succinate [cytosol] + methylmenaquinone 7 [extracellular space]
   Genes: CP012938_1_3209

27. Malate dehydrogenase (menaquinone 8 as acceptor), EC 1.1.5.4
   L-Malate + Menaquinone 8 → Oxaloacetate + Menaquinol 8  (cytosol)

28. FAD-dependent malate dehydrogenase, EC 1.1.5.4
   L-Malate + Ubiquinone-8 → Oxaloacetate + Ubiquinol-8  (cytosol)